One subsystem of Path2Models BMID000000141608, a genome-scale metabolic model of Desulfovibrio magneticus (strain ATCC 700980 / DSM 13731 / RS-1): 2 reactions and 4 genes.
The model assigns no subsystems; reactions are grouped by the KEGG pathway of their KEGG reaction, so a group may be only a fragment of its pathway. Arrows are two-way because the pipeline did not curate directions.

1. D-alanine:D-alanine ligase (ADP-forming), EC 6.3.2.4
   H(+) + D-alanyl-D-alanine + ADP + phosphate ⇌ 2 D-alanine zwitterion + ATP  (intracellular)
   Genes: DMR_20330 or MetaCyc_GHJL_2055_MONOMER

2. alanine racemase, EC 5.1.1.1
   D-alanine zwitterion ⇌ L-alanine zwitterion  (intracellular)
   Genes: DMR_17650 or MetaCyc_GHJL_1783_MONOMER

Subsystem: D-Alanine metabolism